Phenylpropanoid biosynthesis in an organism or community that the file does not name (part 1 of 19)
Subsystem of irreversible_cochliobolus_maize_leaf_community (niazchebuet/mazie_CH), a genome-scale metabolic model of an organism or community that the file does not name. It holds 142 reactions and 109 genes.
The model file names no subsystems; reactions are grouped by the subsystem or pathway that their identifiers have in BiGG, VMH, KEGG or MetaCyc, so a group may be only a fragment of its pathway.

- P-Coumaroyl-CoA + H+ + NADPH → 4-Hydroxycinnamyl Aldehyde + CoA + NADP in the cytosol. 4-Hydroxycinnamyl aldehyde NADP+ oxidoreductase (CoA-hydroxycinnamoylating), encoded by GRMZM2G131205 or GRMZM2G146031 or GRMZM2G017285 or GRMZM2G146031 or cncr2 or GRMZM2G146031 or GRMZM2G057328 or GRMZM2G146031 or GRMZM2G099420 or GRMZM2G146031 or cncr1 or GRMZM2G017285 or cncr2 or GRMZM2G017285 or GRMZM2G057328 or GRMZM2G017285 or GRMZM2G099420 or GRMZM2G017285 or cncr1 or cncr2 or GRMZM2G057328 or cncr2 or GRMZM2G099420 or cncr2 or cncr1 or GRMZM2G057328 or GRMZM2G099420 or GRMZM2G057328 or cncr1 or GRMZM2G099420 or cncr1.
- H+ + NADPH + 4-Hydroxycinnamyl Aldehyde → 4-Coumaryl Alcohol + NADP in the cytosol. 4-coumaryl alcohol NADP+ oxidoreductase, encoded by GRMZM2G110175 or bm1.
- 4-Coumaryl Alcohol → P-Hydroxyphenyl Lignin in the cytosol. Donor hydrogen-peroxide oxidoreductase, encoded by GRMZM2G085967 or GRMZM2G471357 or GRMZM2G085967 or GRMZM2G025441 or GRMZM2G085967 or GRMZM2G442008 or GRMZM2G085967 or GRMZM2G010640 or GRMZM2G085967 or GRMZM2G063435 or GRMZM2G085967 or GRMZM2G089982 or GRMZM2G085967 or GRMZM2G095404 or GRMZM2G085967 or GRMZM2G103342 or GRMZM2G085967 or GRMZM2G136042 or GRMZM2G085967 or GRMZM2G115209 or GRMZM2G085967 or AC205413.4_FG001 or GRMZM2G085967 or AC230013.2_FG002 or GRMZM2G085967 or GRMZM2G023840 or GRMZM2G085967 or GRMZM2G116846 or GRMZM2G085967 or GRMZM2G061230 or GRMZM2G085967 or GRMZM2G103169 or GRMZM2G085967 or GRMZM2G410175 or GRMZM2G085967 or GRMZM2G341934 or GRMZM2G085967 or GRMZM2G150134 or GRMZM2G085967 or GRMZM2G439422 or GRMZM2G085967 or GRMZM2G047456 or GRMZM2G085967 or GRMZM2G116823 or GRMZM2G085967 or GRMZM2G033985 or GRMZM2G085967 or GRMZM2G176085 or GRMZM2G085967 or GRMZM2G177792 or GRMZM2G085967 or GRMZM2G313184 or GRMZM2G085967 or AC197758.3_FG004 or GRMZM2G085967 or AC211164.5_FG004 or GRMZM2G085967 or GRMZM2G085198 or GRMZM2G085967 or GRMZM2G130904 or GRMZM2G085967 or GRMZM2G160327 or GRMZM2G085967 or GRMZM2G448051 or GRMZM2G085967 or GRMZM2G104109 or GRMZM2G471357 or GRMZM2G025441 or GRMZM2G471357 or GRMZM2G442008 or GRMZM2G471357 or GRMZM2G010640 or GRMZM2G471357 or GRMZM2G063435 or GRMZM2G471357 or GRMZM2G089982 or GRMZM2G471357 or GRMZM2G095404 or GRMZM2G471357 or GRMZM2G103342 or GRMZM2G471357 or GRMZM2G136042 or GRMZM2G471357 or GRMZM2G115209 or GRMZM2G471357 or AC205413.4_FG001 or GRMZM2G471357 or AC230013.2_FG002 or GRMZM2G471357 or GRMZM2G023840 or GRMZM2G471357 or GRMZM2G116846 or GRMZM2G471357 or GRMZM2G061230 or GRMZM2G471357 or GRMZM2G103169 or GRMZM2G471357 or GRMZM2G410175 or GRMZM2G471357 or GRMZM2G341934 or GRMZM2G471357 or GRMZM2G150134 or GRMZM2G471357 or GRMZM2G439422 or GRMZM2G471357 or GRMZM2G047456 or GRMZM2G471357 or GRMZM2G116823 or GRMZM2G471357 or GRMZM2G033985 or GRMZM2G471357 or GRMZM2G176085 or GRMZM2G471357 or GRMZM2G177792 or GRMZM2G471357 or GRMZM2G313184 or GRMZM2G471357 or AC197758.3_FG004 or GRMZM2G471357 or AC211164.5_FG004 or GRMZM2G471357 or GRMZM2G085198 or GRMZM2G471357 or GRMZM2G130904 or GRMZM2G471357 or GRMZM2G160327 or GRMZM2G471357 or GRMZM2G448051 or GRMZM2G471357 or GRMZM2G104109 or GRMZM2G025441 or GRMZM2G442008 or GRMZM2G025441 or GRMZM2G010640 or GRMZM2G025441 or GRMZM2G063435 or GRMZM2G025441 or GRMZM2G089982 or GRMZM2G025441 or GRMZM2G095404 or GRMZM2G025441 or GRMZM2G103342 or GRMZM2G025441 or GRMZM2G136042 or GRMZM2G025441 or GRMZM2G115209 or GRMZM2G025441 or AC205413.4_FG001 or GRMZM2G025441 or AC230013.2_FG002 or GRMZM2G025441 or GRMZM2G023840 or GRMZM2G025441 or GRMZM2G116846 or GRMZM2G025441 or GRMZM2G061230 or GRMZM2G025441 or GRMZM2G103169 or GRMZM2G025441 or GRMZM2G410175 or GRMZM2G025441 or GRMZM2G341934 or GRMZM2G025441 or GRMZM2G150134 or GRMZM2G025441 or GRMZM2G439422 or GRMZM2G025441 or GRMZM2G047456 or GRMZM2G025441 or GRMZM2G116823 or GRMZM2G025441 or GRMZM2G033985 or GRMZM2G025441 or GRMZM2G176085 or GRMZM2G025441 or GRMZM2G177792 or GRMZM2G025441 or GRMZM2G313184 or GRMZM2G025441 or AC197758.3_FG004 or GRMZM2G025441 or AC211164.5_FG004 or GRMZM2G025441 or GRMZM2G085198 or GRMZM2G025441 or GRMZM2G130904 or GRMZM2G025441 or GRMZM2G160327 or GRMZM2G025441 or GRMZM2G448051 or GRMZM2G025441 or GRMZM2G104109 or GRMZM2G442008 or GRMZM2G010640 or GRMZM2G442008 or GRMZM2G063435 or GRMZM2G442008 or GRMZM2G089982 or GRMZM2G442008 or GRMZM2G095404 or GRMZM2G442008 or GRMZM2G103342 or GRMZM2G442008 or GRMZM2G136042 or GRMZM2G442008 or GRMZM2G115209 or GRMZM2G442008 or AC205413.4_FG001 or GRMZM2G442008 or AC230013.2_FG002 or GRMZM2G442008 or GRMZM2G023840 or GRMZM2G442008 or GRMZM2G116846 or GRMZM2G442008 or GRMZM2G061230 or GRMZM2G442008 or GRMZM2G103169 or GRMZM2G442008 or GRMZM2G410175 or GRMZM2G442008 or GRMZM2G341934 or GRMZM2G442008 or GRMZM2G150134 or GRMZM2G442008 or GRMZM2G439422 or GRMZM2G442008 or GRMZM2G047456 or GRMZM2G442008 or GRMZM2G116823 or GRMZM2G442008 or GRMZM2G033985 or GRMZM2G442008 or GRMZM2G176085 or GRMZM2G442008 or GRMZM2G177792 or GRMZM2G442008 or GRMZM2G313184 or GRMZM2G442008 or AC197758.3_FG004 or GRMZM2G442008 or AC211164.5_FG004 or GRMZM2G442008 or GRMZM2G085198 or GRMZM2G442008 or GRMZM2G130904 or GRMZM2G442008 or GRMZM2G160327 or GRMZM2G442008 or GRMZM2G448051 or GRMZM2G442008 or GRMZM2G104109 or GRMZM2G010640 or GRMZM2G063435 or GRMZM2G010640 or GRMZM2G089982 or GRMZM2G010640 or GRMZM2G095404 or GRMZM2G010640 or GRMZM2G103342 or GRMZM2G010640 or GRMZM2G136042 or GRMZM2G010640 or GRMZM2G115209 or GRMZM2G010640 or AC205413.4_FG001 or GRMZM2G010640 or AC230013.2_FG002 or GRMZM2G010640 or GRMZM2G023840 or GRMZM2G010640 or GRMZM2G116846 or GRMZM2G010640 or GRMZM2G061230 or GRMZM2G010640 or GRMZM2G103169 or GRMZM2G010640 or GRMZM2G410175 or GRMZM2G010640 or GRMZM2G341934 or GRMZM2G010640 or GRMZM2G150134 or GRMZM2G010640 or GRMZM2G439422 or GRMZM2G010640 or GRMZM2G047456 or GRMZM2G010640 or GRMZM2G116823 or GRMZM2G010640 or GRMZM2G033985 or GRMZM2G010640 or GRMZM2G176085 or GRMZM2G010640 or GRMZM2G177792 or GRMZM2G010640 or GRMZM2G313184 or GRMZM2G010640 or AC197758.3_FG004 or GRMZM2G010640 or AC211164.5_FG004 or GRMZM2G010640 or GRMZM2G085198 or GRMZM2G010640 or GRMZM2G130904 or GRMZM2G010640 or GRMZM2G160327 or GRMZM2G010640 or GRMZM2G448051 or GRMZM2G010640 or GRMZM2G104109 or GRMZM2G063435 or GRMZM2G089982 or GRMZM2G063435 or GRMZM2G095404 or GRMZM2G063435 or GRMZM2G103342 or GRMZM2G063435 or GRMZM2G136042 or GRMZM2G063435 or GRMZM2G115209 or GRMZM2G063435 or AC205413.4_FG001 or GRMZM2G063435 or AC230013.2_FG002 or GRMZM2G063435 or GRMZM2G023840 or GRMZM2G063435 or GRMZM2G116846 or GRMZM2G063435 or GRMZM2G061230 or GRMZM2G063435 or GRMZM2G103169 or GRMZM2G063435 or GRMZM2G410175 or GRMZM2G063435 or GRMZM2G341934 or GRMZM2G063435 or GRMZM2G150134 or GRMZM2G063435 or GRMZM2G439422 or GRMZM2G063435 or GRMZM2G047456 or GRMZM2G063435 or GRMZM2G116823 or GRMZM2G063435 or GRMZM2G033985 or GRMZM2G063435 or GRMZM2G176085 or GRMZM2G063435 or GRMZM2G177792 or GRMZM2G063435 or GRMZM2G313184 or GRMZM2G063435 or AC197758.3_FG004 or GRMZM2G063435 or AC211164.5_FG004 or GRMZM2G063435 or GRMZM2G085198 or GRMZM2G063435 or GRMZM2G130904 or GRMZM2G063435 or GRMZM2G160327 or GRMZM2G063435 or GRMZM2G448051 or GRMZM2G063435 or GRMZM2G104109 or GRMZM2G089982 or GRMZM2G095404 or GRMZM2G089982 or GRMZM2G103342 or GRMZM2G089982 or GRMZM2G136042 or GRMZM2G089982 or GRMZM2G115209 or GRMZM2G089982 or AC205413.4_FG001 or GRMZM2G089982 or AC230013.2_FG002 or GRMZM2G089982 or GRMZM2G023840 or GRMZM2G089982 or GRMZM2G116846 or GRMZM2G089982 or GRMZM2G061230 or GRMZM2G089982 or GRMZM2G103169 or GRMZM2G089982 or GRMZM2G410175 or GRMZM2G089982 or GRMZM2G341934 or GRMZM2G089982 or GRMZM2G150134 or GRMZM2G089982 or GRMZM2G439422 or GRMZM2G089982 or GRMZM2G047456 or GRMZM2G089982 or GRMZM2G116823 or GRMZM2G089982 or GRMZM2G033985 or GRMZM2G089982 or GRMZM2G176085 or GRMZM2G089982 or GRMZM2G177792 or GRMZM2G089982 or GRMZM2G313184 or GRMZM2G089982 or AC197758.3_FG004 or GRMZM2G089982 or AC211164.5_FG004 or GRMZM2G089982 or GRMZM2G085198 or GRMZM2G089982 or GRMZM2G130904 or GRMZM2G089982 or GRMZM2G160327 or GRMZM2G089982 or GRMZM2G448051 or GRMZM2G089982 or GRMZM2G104109 or GRMZM2G095404 or GRMZM2G103342 or GRMZM2G095404 or GRMZM2G136042 or GRMZM2G095404 or GRMZM2G115209 or GRMZM2G095404 or AC205413.4_FG001 or GRMZM2G095404 or AC230013.2_FG002 or GRMZM2G095404 or GRMZM2G023840 or GRMZM2G095404 or GRMZM2G116846 or GRMZM2G095404 or GRMZM2G061230 or GRMZM2G095404 or GRMZM2G103169 or GRMZM2G095404 or GRMZM2G410175 or GRMZM2G095404 or GRMZM2G341934 or GRMZM2G095404 or GRMZM2G150134 or GRMZM2G095404 or GRMZM2G439422 or GRMZM2G095404 or GRMZM2G047456 or GRMZM2G095404 or GRMZM2G116823 or GRMZM2G095404 or GRMZM2G033985 or GRMZM2G095404 or GRMZM2G176085 or GRMZM2G095404 or GRMZM2G177792 or GRMZM2G095404 or GRMZM2G313184 or GRMZM2G095404 or AC197758.3_FG004 or GRMZM2G095404 or AC211164.5_FG004 or GRMZM2G095404 or GRMZM2G085198 or GRMZM2G095404 or GRMZM2G130904 or GRMZM2G095404 or GRMZM2G160327 or GRMZM2G095404 or GRMZM2G448051 or GRMZM2G095404 or GRMZM2G104109 or GRMZM2G103342 or GRMZM2G136042 or GRMZM2G103342 or GRMZM2G115209 or GRMZM2G103342 or AC205413.4_FG001 or GRMZM2G103342 or AC230013.2_FG002 or GRMZM2G103342 or GRMZM2G023840 or GRMZM2G103342 or GRMZM2G116846 or GRMZM2G103342 or GRMZM2G061230 or GRMZM2G103342 or GRMZM2G103169 or GRMZM2G103342 or GRMZM2G410175 or GRMZM2G103342 or GRMZM2G341934 or GRMZM2G103342 or GRMZM2G150134 or GRMZM2G103342 or GRMZM2G439422 or GRMZM2G103342 or GRMZM2G047456 or GRMZM2G103342 or GRMZM2G116823 or GRMZM2G103342 or GRMZM2G033985 or GRMZM2G103342 or GRMZM2G176085 or GRMZM2G103342 or GRMZM2G177792 or GRMZM2G103342 or GRMZM2G313184 or GRMZM2G103342 or AC197758.3_FG004 or GRMZM2G103342 or AC211164.5_FG004 or GRMZM2G103342 or GRMZM2G085198 or GRMZM2G103342 or GRMZM2G130904 or GRMZM2G103342 or GRMZM2G160327 or GRMZM2G103342 or GRMZM2G448051 or GRMZM2G103342 or GRMZM2G104109 or GRMZM2G136042 or GRMZM2G115209 or GRMZM2G136042 or AC205413.4_FG001 or GRMZM2G136042 or AC230013.2_FG002 or GRMZM2G136042 or GRMZM2G023840 or GRMZM2G136042 or GRMZM2G116846 or GRMZM2G136042 or GRMZM2G061230 or GRMZM2G136042 or GRMZM2G103169 or GRMZM2G136042 or GRMZM2G410175 or GRMZM2G136042 or GRMZM2G341934 or GRMZM2G136042 or GRMZM2G150134 or GRMZM2G136042 or GRMZM2G439422 or GRMZM2G136042 or GRMZM2G047456 or GRMZM2G136042 or GRMZM2G116823 or GRMZM2G136042 or GRMZM2G033985 or GRMZM2G136042 or GRMZM2G176085 or GRMZM2G136042 or GRMZM2G177792 or GRMZM2G136042 or GRMZM2G313184 or GRMZM2G136042 or AC197758.3_FG004 or GRMZM2G136042 or AC211164.5_FG004 or GRMZM2G136042 or GRMZM2G085198 or GRMZM2G136042 or GRMZM2G130904 or GRMZM2G136042 or GRMZM2G160327 or GRMZM2G136042 or GRMZM2G448051 or GRMZM2G136042 or GRMZM2G104109 or GRMZM2G115209 or AC205413.4_FG001 or GRMZM2G115209 or AC230013.2_FG002 or GRMZM2G115209 or GRMZM2G023840 or GRMZM2G115209 or GRMZM2G116846 or GRMZM2G115209 or GRMZM2G061230 or GRMZM2G115209 or GRMZM2G103169 or GRMZM2G115209 or GRMZM2G410175 or GRMZM2G115209 or GRMZM2G341934 or GRMZM2G115209 or GRMZM2G150134 or GRMZM2G115209 or GRMZM2G439422 or GRMZM2G115209 or GRMZM2G047456 or GRMZM2G115209 or GRMZM2G116823 or GRMZM2G115209 or GRMZM2G033985 or GRMZM2G115209 or GRMZM2G176085 or GRMZM2G115209 or GRMZM2G177792 or GRMZM2G115209 or GRMZM2G313184 or GRMZM2G115209 or AC197758.3_FG004 or GRMZM2G115209 or AC211164.5_FG004 or GRMZM2G115209 or GRMZM2G085198 or GRMZM2G115209 or GRMZM2G130904 or GRMZM2G115209 or GRMZM2G160327 or GRMZM2G115209 or GRMZM2G448051 or GRMZM2G115209 or GRMZM2G104109 or AC205413.4_FG001 or AC230013.2_FG002 or AC205413.4_FG001 or GRMZM2G023840 or AC205413.4_FG001 or GRMZM2G116846 or AC205413.4_FG001 or GRMZM2G061230 or AC205413.4_FG001 or GRMZM2G103169 or AC205413.4_FG001 or GRMZM2G410175 or AC205413.4_FG001 or GRMZM2G341934 or AC205413.4_FG001 or GRMZM2G150134 or AC205413.4_FG001 or GRMZM2G439422 or AC205413.4_FG001 or GRMZM2G047456 or AC205413.4_FG001 or GRMZM2G116823 or AC205413.4_FG001 or GRMZM2G033985 or AC205413.4_FG001 or GRMZM2G176085 or AC205413.4_FG001 or GRMZM2G177792 or AC205413.4_FG001 or GRMZM2G313184 or AC205413.4_FG001 or AC197758.3_FG004 or AC205413.4_FG001 or AC211164.5_FG004 or AC205413.4_FG001 or GRMZM2G085198 or AC205413.4_FG001 or GRMZM2G130904 or AC205413.4_FG001 or GRMZM2G160327 or AC205413.4_FG001 or GRMZM2G448051 or AC205413.4_FG001 or GRMZM2G104109 or AC230013.2_FG002 or GRMZM2G023840 or AC230013.2_FG002 or GRMZM2G116846 or AC230013.2_FG002 or GRMZM2G061230 or AC230013.2_FG002 or GRMZM2G103169 or AC230013.2_FG002 or GRMZM2G410175 or AC230013.2_FG002 or GRMZM2G341934 or AC230013.2_FG002 or GRMZM2G150134 or AC230013.2_FG002 or GRMZM2G439422 or AC230013.2_FG002 or GRMZM2G047456 or AC230013.2_FG002 or GRMZM2G116823 or AC230013.2_FG002 or GRMZM2G033985 or AC230013.2_FG002 or GRMZM2G176085 or AC230013.2_FG002 or GRMZM2G177792 or AC230013.2_FG002 or GRMZM2G313184 or AC230013.2_FG002 or AC197758.3_FG004 or AC230013.2_FG002 or AC211164.5_FG004 or AC230013.2_FG002 or GRMZM2G085198 or AC230013.2_FG002 or GRMZM2G130904 or AC230013.2_FG002 or GRMZM2G160327 or AC230013.2_FG002 or GRMZM2G448051 or AC230013.2_FG002 or GRMZM2G104109 or GRMZM2G023840 or GRMZM2G116846 or GRMZM2G023840 or GRMZM2G061230 or GRMZM2G023840 or GRMZM2G103169 or GRMZM2G023840 or GRMZM2G410175 or GRMZM2G023840 or GRMZM2G341934 or GRMZM2G023840 or GRMZM2G150134 or GRMZM2G023840 or GRMZM2G439422 or GRMZM2G023840 or GRMZM2G047456 or GRMZM2G023840 or GRMZM2G116823 or GRMZM2G023840 or GRMZM2G033985 or GRMZM2G023840 or GRMZM2G176085 or GRMZM2G023840 or GRMZM2G177792 or GRMZM2G023840 or GRMZM2G313184 or GRMZM2G023840 or AC197758.3_FG004 or GRMZM2G023840 or AC211164.5_FG004 or GRMZM2G023840 or GRMZM2G085198 or GRMZM2G023840 or GRMZM2G130904 or GRMZM2G023840 or GRMZM2G160327 or GRMZM2G023840 or GRMZM2G448051 or GRMZM2G023840 or GRMZM2G104109 or GRMZM2G116846 or GRMZM2G061230 or GRMZM2G116846 or GRMZM2G103169 or GRMZM2G116846 or GRMZM2G410175 or GRMZM2G116846 or GRMZM2G341934 or GRMZM2G116846 or GRMZM2G150134 or GRMZM2G116846 or GRMZM2G439422 or GRMZM2G116846 or GRMZM2G047456 or GRMZM2G116846 or GRMZM2G116823 or GRMZM2G116846 or GRMZM2G033985 or GRMZM2G116846 or GRMZM2G176085 or GRMZM2G116846 or GRMZM2G177792 or GRMZM2G116846 or GRMZM2G313184 or GRMZM2G116846 or AC197758.3_FG004 or GRMZM2G116846 or AC211164.5_FG004 or GRMZM2G116846 or GRMZM2G085198 or GRMZM2G116846 or GRMZM2G130904 or GRMZM2G116846 or GRMZM2G160327 or GRMZM2G116846 or GRMZM2G448051 or GRMZM2G116846 or GRMZM2G104109 or GRMZM2G061230 or GRMZM2G103169 or GRMZM2G061230 or GRMZM2G410175 or GRMZM2G061230 or GRMZM2G341934 or GRMZM2G061230 or GRMZM2G150134 or GRMZM2G061230 or GRMZM2G439422 or GRMZM2G061230 or GRMZM2G047456 or GRMZM2G061230 or GRMZM2G116823 or GRMZM2G061230 or GRMZM2G033985 or GRMZM2G061230 or GRMZM2G176085 or GRMZM2G061230 or GRMZM2G177792 or GRMZM2G061230 or GRMZM2G313184 or GRMZM2G061230 or AC197758.3_FG004 or GRMZM2G061230 or AC211164.5_FG004 or GRMZM2G061230 or GRMZM2G085198 or GRMZM2G061230 or GRMZM2G130904 or GRMZM2G061230 or GRMZM2G160327 or GRMZM2G061230 or GRMZM2G448051 or GRMZM2G061230 or GRMZM2G104109 or GRMZM2G103169 or GRMZM2G410175 or GRMZM2G103169 or GRMZM2G341934 or GRMZM2G103169 or GRMZM2G150134 or GRMZM2G103169 or GRMZM2G439422 or GRMZM2G103169 or GRMZM2G047456 or GRMZM2G103169 or GRMZM2G116823 or GRMZM2G103169 or GRMZM2G033985 or GRMZM2G103169 or GRMZM2G176085 or GRMZM2G103169 or GRMZM2G177792 or GRMZM2G103169 or GRMZM2G313184 or GRMZM2G103169 or AC197758.3_FG004 or GRMZM2G103169 or AC211164.5_FG004 or GRMZM2G103169 or GRMZM2G085198 or GRMZM2G103169 or GRMZM2G130904 or GRMZM2G103169 or GRMZM2G160327 or GRMZM2G103169 or GRMZM2G448051 or GRMZM2G103169 or GRMZM2G104109 or GRMZM2G410175 or GRMZM2G341934 or GRMZM2G410175 or GRMZM2G150134 or GRMZM2G410175 or GRMZM2G439422 or GRMZM2G410175 or GRMZM2G047456 or GRMZM2G410175 or GRMZM2G116823 or GRMZM2G410175 or GRMZM2G033985 or GRMZM2G410175 or GRMZM2G176085 or GRMZM2G410175 or GRMZM2G177792 or GRMZM2G410175 or GRMZM2G313184 or GRMZM2G410175 or AC197758.3_FG004 or GRMZM2G410175 or AC211164.5_FG004 or GRMZM2G410175 or GRMZM2G085198 or GRMZM2G410175 or GRMZM2G130904 or GRMZM2G410175 or GRMZM2G160327 or GRMZM2G410175 or GRMZM2G448051 or GRMZM2G410175 or GRMZM2G104109 or GRMZM2G341934 or GRMZM2G150134 or GRMZM2G341934 or GRMZM2G439422 or GRMZM2G341934 or GRMZM2G047456 or GRMZM2G341934 or GRMZM2G116823 or GRMZM2G341934 or GRMZM2G033985 or GRMZM2G341934 or GRMZM2G176085 or GRMZM2G341934 or GRMZM2G177792 or GRMZM2G341934 or GRMZM2G313184 or GRMZM2G341934 or AC197758.3_FG004 or GRMZM2G341934 or AC211164.5_FG004 or GRMZM2G341934 or GRMZM2G085198 or GRMZM2G341934 or GRMZM2G130904 or GRMZM2G341934 or GRMZM2G160327 or GRMZM2G341934 or GRMZM2G448051 or GRMZM2G341934 or GRMZM2G104109 or GRMZM2G150134 or GRMZM2G439422 or GRMZM2G150134 or GRMZM2G047456 or GRMZM2G150134 or GRMZM2G116823 or GRMZM2G150134 or GRMZM2G033985 or GRMZM2G150134 or GRMZM2G176085 or GRMZM2G150134 or GRMZM2G177792 or GRMZM2G150134 or GRMZM2G313184 or GRMZM2G150134 or AC197758.3_FG004 or GRMZM2G150134 or AC211164.5_FG004 or GRMZM2G150134 or GRMZM2G085198 or GRMZM2G150134 or GRMZM2G130904 or GRMZM2G150134 or GRMZM2G160327 or GRMZM2G150134 or GRMZM2G448051 or GRMZM2G150134 or GRMZM2G104109 or GRMZM2G439422 or GRMZM2G047456 or GRMZM2G439422 or GRMZM2G116823 or GRMZM2G439422 or GRMZM2G033985 or GRMZM2G439422 or GRMZM2G176085 or GRMZM2G439422 or GRMZM2G177792 or GRMZM2G439422 or GRMZM2G313184 or GRMZM2G439422 or AC197758.3_FG004 or GRMZM2G439422 or AC211164.5_FG004 or GRMZM2G439422 or GRMZM2G085198 or GRMZM2G439422 or GRMZM2G130904 or GRMZM2G439422 or GRMZM2G160327 or GRMZM2G439422 or GRMZM2G448051 or GRMZM2G439422 or GRMZM2G104109 or GRMZM2G047456 or GRMZM2G116823 or GRMZM2G047456 or GRMZM2G033985 or GRMZM2G047456 or GRMZM2G176085 or GRMZM2G047456 or GRMZM2G177792 or GRMZM2G047456 or GRMZM2G313184 or GRMZM2G047456 or AC197758.3_FG004 or GRMZM2G047456 or AC211164.5_FG004 or GRMZM2G047456 or GRMZM2G085198 or GRMZM2G047456 or GRMZM2G130904 or GRMZM2G047456 or GRMZM2G160327 or GRMZM2G047456 or GRMZM2G448051 or GRMZM2G047456 or GRMZM2G104109 or GRMZM2G116823 or GRMZM2G033985 or GRMZM2G116823 or GRMZM2G176085 or GRMZM2G116823 or GRMZM2G177792 or GRMZM2G116823 or GRMZM2G313184 or GRMZM2G116823 or AC197758.3_FG004 or GRMZM2G116823 or AC211164.5_FG004 or GRMZM2G116823 or GRMZM2G085198 or GRMZM2G116823 or GRMZM2G130904 or GRMZM2G116823 or GRMZM2G160327 or GRMZM2G116823 or GRMZM2G448051 or GRMZM2G116823 or GRMZM2G104109 or GRMZM2G033985 or GRMZM2G176085 or GRMZM2G033985 or GRMZM2G177792 or GRMZM2G033985 or GRMZM2G313184 or GRMZM2G033985 or AC197758.3_FG004 or GRMZM2G033985 or AC211164.5_FG004 or GRMZM2G033985 or GRMZM2G085198 or GRMZM2G033985 or GRMZM2G130904 or GRMZM2G033985 or GRMZM2G160327 or GRMZM2G033985 or GRMZM2G448051 or GRMZM2G033985 or GRMZM2G104109 or GRMZM2G176085 or GRMZM2G177792 or GRMZM2G176085 or GRMZM2G313184 or GRMZM2G176085 or AC197758.3_FG004 or GRMZM2G176085 or AC211164.5_FG004 or GRMZM2G176085 or GRMZM2G085198 or GRMZM2G176085 or GRMZM2G130904 or GRMZM2G176085 or GRMZM2G160327 or GRMZM2G176085 or GRMZM2G448051 or GRMZM2G176085 or GRMZM2G104109 or GRMZM2G177792 or GRMZM2G313184 or GRMZM2G177792 or AC197758.3_FG004 or GRMZM2G177792 or AC211164.5_FG004 or GRMZM2G177792 or GRMZM2G085198 or GRMZM2G177792 or GRMZM2G130904 or GRMZM2G177792 or GRMZM2G160327 or GRMZM2G177792 or GRMZM2G448051 or GRMZM2G177792 or GRMZM2G104109 or GRMZM2G313184 or AC197758.3_FG004 or GRMZM2G313184 or AC211164.5_FG004 or GRMZM2G313184 or GRMZM2G085198 or GRMZM2G313184 or GRMZM2G130904 or GRMZM2G313184 or GRMZM2G160327 or GRMZM2G313184 or GRMZM2G448051 or GRMZM2G313184 or GRMZM2G104109 or AC197758.3_FG004 or AC211164.5_FG004 or AC197758.3_FG004 or GRMZM2G085198 or AC197758.3_FG004 or GRMZM2G130904 or AC197758.3_FG004 or GRMZM2G160327 or AC197758.3_FG004 or GRMZM2G448051 or AC197758.3_FG004 or GRMZM2G104109 or AC211164.5_FG004 or GRMZM2G085198 or AC211164.5_FG004 or GRMZM2G130904 or AC211164.5_FG004 or GRMZM2G160327 or AC211164.5_FG004 or GRMZM2G448051 or AC211164.5_FG004 or GRMZM2G104109 or GRMZM2G085198 or GRMZM2G130904 or GRMZM2G085198 or GRMZM2G160327 or GRMZM2G085198 or GRMZM2G448051 or GRMZM2G085198 or GRMZM2G104109 or GRMZM2G130904 or GRMZM2G160327 or GRMZM2G130904 or GRMZM2G448051 or GRMZM2G130904 or GRMZM2G104109 or GRMZM2G160327 or GRMZM2G448051 or GRMZM2G160327 or GRMZM2G104109 or GRMZM2G448051 or GRMZM2G104109.
- H+ + NADPH + P-Coumaroyl-CoA → 4-Hydroxycinnamyl Aldehyde + CoA + NADP in the d. 4-Hydroxycinnamyl aldehyde NADP+ oxidoreductase (CoA-hydroxycinnamoylating), encoded by GRMZM2G131205 or GRMZM2G146031 or GRMZM2G017285 or GRMZM2G146031 or cncr2 or GRMZM2G146031 or GRMZM2G057328 or GRMZM2G146031 or GRMZM2G099420 or GRMZM2G146031 or cncr1 or GRMZM2G017285 or cncr2 or GRMZM2G017285 or GRMZM2G057328 or GRMZM2G017285 or GRMZM2G099420 or GRMZM2G017285 or cncr1 or cncr2 or GRMZM2G057328 or cncr2 or GRMZM2G099420 or cncr2 or cncr1 or GRMZM2G057328 or GRMZM2G099420 or GRMZM2G057328 or cncr1 or GRMZM2G099420 or cncr1.
- H+ + NADPH + 4-Hydroxycinnamyl Aldehyde → 4-Coumaryl Alcohol + NADP in the d. 4-coumaryl alcohol NADP+ oxidoreductase, encoded by GRMZM2G110175 or bm1.
- ATP + CoA + Caffeate → AMP + Diphosphate + Caffeoyl-CoA in the compartment x. Caffeate CoA ligase (AMP-forming)|3,4-Dihydroxy-trans-cinnamate CoA ligase (AMP-forming), encoded by GRMZM2G096020 or GRMZM2G055320 or GRMZM2G145179 or GRMZM2G054013 or GRMZM2G122787 or GRMZM5G805585 or GRMZM2G091643 or GRMZM2G075333 or GRMZM2G174732 or GRMZM2G014651 or GRMZM2G433624 or GRMZM2G048522.
- H+ + NADPH + Caffeoyl-CoA → Caffeic Aldehyde + CoA + NADP in the compartment x. Caffeic aldehyde NADP+ oxidoreductase (CoA-caffeoylating) (rev), encoded by GRMZM2G131205.
- Caffeic Aldehyde + CoA + NADP → H+ + NADPH + Caffeoyl-CoA in the compartment x. Caffeic aldehyde NADP+ oxidoreductase (CoA-caffeoylating) (fwd), encoded by GRMZM2G131205.
- ATP + CoA + Caffeate → Diphosphate + AMP + Caffeoyl-CoA in the d. Caffeate CoA ligase (AMP-forming)|3,4-Dihydroxy-trans-cinnamate CoA ligase (AMP-forming), encoded by GRMZM2G096020 or GRMZM2G055320 or GRMZM2G145179 or GRMZM2G054013 or GRMZM2G122787 or GRMZM5G805585 or GRMZM2G091643 or GRMZM2G075333 or GRMZM2G174732 or GRMZM2G014651 or GRMZM2G433624 or GRMZM2G048522.
- H+ + NADPH + Feruloyl-CoA → Coniferyl Aldehyde + CoA + NADP in the cytosol. Coniferyl aldehyde NADP+ oxidoreductase (CoA-feruloylating), encoded by GRMZM2G131205 or GRMZM2G146031 or GRMZM2G017285 or GRMZM2G146031 or cncr2 or GRMZM2G146031 or GRMZM2G057328 or GRMZM2G146031 or GRMZM2G099420 or GRMZM2G146031 or cncr1 or GRMZM2G017285 or cncr2 or GRMZM2G017285 or GRMZM2G057328 or GRMZM2G017285 or GRMZM2G099420 or GRMZM2G017285 or cncr1 or cncr2 or GRMZM2G057328 or cncr2 or GRMZM2G099420 or cncr2 or cncr1 or GRMZM2G057328 or GRMZM2G099420 or GRMZM2G057328 or cncr1 or GRMZM2G099420 or cncr1.
- H+ + NADPH + Coniferyl Aldehyde → Coniferyl Alcohol + NADP in the cytosol. coniferyl alcohol NADP+ oxidoreductase, encoded by bm1.